# Cardiolipin Biosynthesis CL(16:0/20:3(11Z,14Z,17Z)/18:4(6Z,9Z,12Z,15Z)/18:0) (SMP0207270)

Organism: Homo sapiens
Category: Metabolite Pathway / Metabolic

## Reactions among these elements
1. Dihydroxyacetone phosphate + NADH => Glycerol 3-phosphate + NAD; enzyme: Glycerol-3-phosphate dehydrogenase [NAD(+)], cytoplasmic (GPD1)

## Proteins
Glycerol-3-phosphate dehydrogenase [NAD(+)], cytoplasmic (GPD1, P21695); 1-Acyl-sn-glycerol-3-phosphate acyltransferase epsilon (AGPAT5, Q9NUQ2); Phosphatidate cytidylyltransferase 2 (CDS2, O95674); CDP-diacylglycerol--glycerol-3-phosphate 3-phosphatidyltransferase, mitochondrial (PGS1, Q32NB8); Phosphatidylglycerophosphatase and protein-tyrosine phosphatase 1 (PTPMT1, Q8WUK0); Cardiolipin synthase (CRLS1, Q9UJA2); Glycerol-3-phosphate acyltransferase

## Genes in the diagram
GPAM

## Metabolites
Coenzyme A; Cytidine monophosphate; Cytidine triphosphate; Dihydroxyacetone phosphate; Eicosatrienoyl-CoA; Glycerol 3-phosphate; Hydrogen Ion; LysoPA(16:0/0:0); NAD; NADH; PG(16:0/16:0); Phosphate; Pyrophosphate; Water

## Description
Cardiolipin (CL) is an important component of the inner mitochondrial membrane where it constitutes about 20% of the total lipid composition. It is essential for the optimal function of numerous enzymes that are involved in mitochondrial energy metabolism (Wikipedia). Cardiolipin biosynthesis occurs mainly in the mitochondria, but there also exists an alternative synthesis route for CDP-diacylglycerol that takes place in the endoplasmic reticulum. This second route may supplement this pathway. All membrane-localized enzymes are coloured dark green in the image. First, dihydroxyacetone phosphate (or glycerone phosphate) from glycolysis is used by the cytosolic enzyme glycerol-3-phosphate dehydrogenase [NAD(+)] to synthesize sn-glycerol 3-phosphate. Second, the mitochondrial outer membrane enzyme glycerol-3-phosphate acyltransferase esterifies an acyl-group to the sn-1 position of sn-glycerol 3-phosphate to form 1-acyl-sn-glycerol 3-phosphate (lysophosphatidic acid or LPA). Third, the enzyme 1-acyl-sn-glycerol-3-phosphate acyltransferase converts LPA into phosphatidic acid (PA or 1,2-diacyl-sn-glycerol 3-phosphate) by esterifying an acyl-group to the sn-2 position of the glycerol backbone. PA is then transferred to the inner mitochondrial membrane to continue cardiolipin synthesis. Fourth, magnesium-dependent phosphatidate cytidylyltransferase catalyzes the conversion of PA into CDP-diacylglycerol. Fifth, CDP-diacylglycerol--glycerol-3-phosphate 3-phosphatidyltransferase synthesizes phosphatidylglycerophosphate (PGP). Sixth, phosphatidylglycerophosphatase and protein-tyrosine phosphatase dephosphorylates PGP to form phosphatidylglycerol (PG). Last, cardiolipin synthase catalyzes the synthesis of cardiolipin by transferring a phosphatidyl group from a second CDP-diacylglycerol to PG. It requires a divalent metal cation cofactor.

## References
PMID 16678169, PMID 21173190, PMID 22409430, PMID 18238778, PMID 16460752, PMID 24549054, PMID 7772607, PMID 14702039, PMID 17974005